Path2Models BMID000000140570: Phosphonate and phosphinate metabolism
Organism: Sphingobium japonicum (strain NBRC 101211 / UT26S)
3 reactions and 3 genes.
The model assigns no subsystems; reactions are grouped by the KEGG pathway of their KEGG reaction, so a group may be only a fragment of its pathway. Arrows are two-way because the pipeline did not curate directions.

1. Phosphonoacetate phosphonohydrolase (MNXR6705_i), EC 3.11.1.2
   H2O + hydrogen phosphonatoacetate(2-) <-> H(+) + acetate + phosphate  (intracellular)
   Genes: SJA_C1_07570
   KEGG R00318

2. acetyl-CoA:demethylphosphinothricin N-acetyltransferase (MNXR18463_i), EC 2.3.1.-
   H(+) + CoA + N-acetyl demethylphosphinothricin <-> acetyl-CoA(4-) + demethyl-phosphinothricin  (intracellular)
   Genes: SJA_C2_05750
   KEGG R08871

3. alpha-D-Ribose-1,2-cyclic-phosphate-5-phosphate + H2O <=> D-Ribose 1,5-bisphosphate (R10205_i), EC 3.1.4.55
   kegg_C20440 + H2O <-> alpha-D-ribose 1,5-bisphosphate  (intracellular)
   Genes: SJA_C1_16640
   KEGG R10205